Biotin metabolism in Pyrococcus furiosus (strain ATCC 43587 / DSM 3638 / JCM 8422 / Vc1)
Subsystem of Path2Models BMID000000141276, a genome-scale metabolic model of Pyrococcus furiosus (strain ATCC 43587 / DSM 3638 / JCM 8422 / Vc1). It holds 5 reactions and 5 genes.
The model assigns no subsystems; reactions are grouped by the KEGG pathway of their KEGG reaction, so a group may be only a fragment of its pathway. Arrows are two-way because the pipeline did not curate directions.

reaction | equation | compartment | EC | gene rule | PMID
Biotinyl-5'-AMP:apo-[carboxylase] ligase (AMP-forming) | H(+) + AMP + Holo-[carboxylase] ⇌ biotinyl-5'-AMP + Apo-[carboxylase] | intracellular | 6.3.4.10, 6.3.4.11, 6.3.4.15, 6.3.4.9 | PF_RS00390 or PF_RS08465 | -
biotin:CoA ligase (AMP-forming) | H(+) + ATP + biotin ⇌ diphosphate(3-) + biotinyl-5'-AMP | intracellular | 6.2.1.11, 6.3.4.10, 6.3.4.11, 6.3.4.15, 6.3.4.9 | PF_RS00390 or PF_RS08465 | -
dethiobiotin:sulfur sulfurtransferase | 2 H(+) + dethiobiotin(1-) + 2 S-adenosyl-L-methionine + 2 e(-) + a sulfur acceptor ⇌ biotin + 2 5'-deoxyadenosine + 2 L-methionine zwitterion | intracellular | 2.8.1.6 | PF_RS00735 | -
3-hydroxyglutaryl-[acp]-methyl-ester:NADP+ oxidoreductase | H(+) + NADPH + 3-Ketoglutaryl-[acp] methyl ester ⇌ NADP(+) + 3-Hydroxyglutaryl-[acp] methyl ester | intracellular | 1.1.1.100 | PF_RS00760 or PF_RS09595 | -
3-hydroxypimeloyl-[acp]-methyl-ester:NADP+ oxidoreductase | H(+) + NADPH + 3-Ketopimeloyl-[acp] methyl ester ⇌ NADP(+) + 3-Hydroxypimeloyl-[acp] methyl ester | intracellular | 1.1.1.100 | PF_RS00760 or PF_RS09595 | -